Glycine, serine and threonine metabolism in Lactiplantibacillus plantarum WCFS1
Subsystem of KBase model GCF_000203855.3, a genome-scale metabolic model of Lactiplantibacillus plantarum WCFS1. It holds 20 reactions and 22 genes.
The model file names no subsystems; reactions are grouped by the subsystem or pathway that their identifiers have in BiGG, VMH, KEGG or MetaCyc, so a group may be only a fragment of its pathway.

reaction | equation | compartment | EC | gene rule | PMID
rxn00337_c0: ATP:L-aspartate 4-phosphotransferase | ATP + L-Aspartate <-> ADP + 4-Phospho-L-aspartate | cytosol | 2.7.2.4 | lp_0979 and lp_2308 | -
rxn01643_c0: L-Aspartate-4-semialdehyde:NADP+ oxidoreductase (phosphorylating) | NADPH + H+ + 4-Phospho-L-aspartate -> NADP + Phosphate + L-Aspartate4-semialdehyde | cytosol | 1.2.1.11 | lp_2570 and lp_1346 | -
rxn01301_c0: L-Homoserine:NAD+ oxidoreductase | NAD + L-Homoserine <-> NADH + H+ + L-Aspartate4-semialdehyde | cytosol | 1.1.1.3 | lp_0571 and lp_2535 | -
rxn01302_c0: L-Homoserine:NADP+ oxidoreductase | NADP + L-Homoserine <-> NADPH + H+ + L-Aspartate4-semialdehyde | cytosol | 1.1.1.3 | lp_0571 and lp_2535 | -
rxn01102_c0: ATP:(R)-glycerate 3-phosphotransferase | ATP + Glycerate <-> ADP + H+ + 3-Phosphoglycerate | cytosol | 2.7.1.31 | lp_2272 and lp_3266 | -
rxn01101_c0: 3-Phospho-D-glycerate:NAD+ 2-oxidoreductase | NAD + 3-Phosphoglycerate <-> NADH + H+ + 3-Phosphonooxypyruvate | cytosol | 1.1.1.95 | lp_2790 and lp_0203 | -
rxn02914_c0: 3-Phosphoserine:2-oxoglutarate aminotransferase | 2-Oxoglutarate + phosphoserine <-> L-Glutamate + 3-Phosphonooxypyruvate | cytosol | 2.6.1.52 | lp_0204 | -
rxn01013_c0: D-Glycerate:NADP+ 2-oxidoreductase | NADP + Glycerate <-> NADPH + H+ + Hydroxypyruvate | cytosol | 1.1.1.79, 1.1.1.81 | lp_0785 | -
rxn01011_c0: D-Glycerate:NAD+ 2-oxidoreductase | NAD + Glycerate <-> NADH + H+ + Hydroxypyruvate | cytosol | 1.1.1.26, 1.1.1.29, 1.1.1.81 | lp_0785 | -
rxn01300_c0: ATP:L-homoserine O-phosphotransferase | ATP + L-Homoserine <-> ADP + H+ + O-Phospho-L-homoserine | cytosol | 2.7.1.39 | lp_0572 | -
rxn01069_c0: O-phospho-L-homoserine phosphate-lyase (adding water;L-threonine-forming) | H2O + O-Phospho-L-homoserine -> Phosphate + L-Threonine | cytosol | 4.2.3.1, 4.2.99.2 | lp_2758 | -
rxn00742_c0: L-cystathionine cysteine-lyase (deaminating; 2-oxobutanoate-forming) | H2O + Cystathionine -> NH3 + L-Cysteine + 2-Oxobutyrate | cytosol | 4.4.1.1 | lp_0255 | -
rxn00166_c0: D-serine ammonia-lyase | D-Serine -> NH3 + Pyruvate | cytosol | 4.3.1.18 | lp_2776 | -
rxn00599_c0: Succinyl-CoA:glycine C-succinyl-transferase(decarboxylating) | Glycine + H+ + Succinyl-CoA -> CoA + CO2 + 5-Aminolevulinate | cytosol | 2.3.1.37 | - | -
rxn00420_c0: O-phospho-L-serine phosphohydrolase | H2O + phosphoserine -> Phosphate + L-Serine | cytosol | 3.1.3.3 | - | -
rxn00165_c0: L-serine ammonia-lyase | L-Serine -> NH3 + Pyruvate | cytosol | 4.2.1.13, 4.3.1.17, 4.3.1.19 | lp_0506 and lp_0505 | -
rxn00692_c0: 5,10-Methylenetetrahydrofolate:glycine hydroxymethyltransferase | H2O + Glycine + 5-10-Methylenetetrahydrofolate <-> L-Serine + Tetrahydrofolate | cytosol | 2.1.2.1 | lp_2375 | -
rxn01964_c0: L-serine hydro-lyase [adding 1-C-(indol-3-yl)glycerol 3-phosphate; L-tryptophan and glyceraldehyde-3-phosphate-forming] | L-Serine + Indoleglycerol phosphate -> H2O + L-Tryptophan + Glyceraldehyde3-phosphate | cytosol | 4.2.1.20 | lp_1658 and lp_1657 | -
rxn06600_c0: S-aminomethyldihydrolipoylprotein:(6S)-tetrahydrofolate aminomethyltransferase (ammonia-forming) | Tetrahydrofolate + S-Aminomethyldihydrolipoylprotein -> NH3 + 5-10-Methylenetetrahydrofolate + Dihydrolipolprotein | cytosol | 2.1.2.10 | lp_0305 | -
rxn06493_c0: dihydrolipoylprotein:NAD+ oxidoreductase | NAD + Dihydrolipolprotein <-> NADH + H+ + Lipoylprotein | cytosol | 1.8.1.4 | lp_0305 or lp_0305 | -

Genes: lp_0506, lp_0505, lp_0305, lp_0979, lp_2308, lp_2272, lp_3266, lp_2375, lp_0571, lp_2535, lp_2570, lp_1346, lp_0785, lp_0572, lp_2758, lp_2790, lp_0203, lp_0255, lp_2776, lp_1658, lp_1657, lp_0204